# Toluene degradation - Acinetobacter sp. ASP199
KEGG pathway acaq00623
Organism: Acinetobacter sp. ASP199 (Prokaryotes > Bacteria > other Gammaproteobacteria > Acinetobacter)
Derived from the reference map by orthology, which does not show that the pathway is active here.
Only part of this genome's gene assignments is listed here.
Class: Metabolism > Xenobiotics biodegradation and metabolism

## Reactions
- 4-Methylcatechol => 3-Methyl-cis,cis-hexadienedioate. 4-Methylcatechol + Oxygen <=> 3-Methyl-cis,cis-hexadienedioate (R05299, EC 1.13.11.1). Catalysed by catechol 1,2-dioxygenase: catA (IHE35_07295).
